Pathway: Fatty acid biosynthesis - Bradyrhizobium genosp. A
KEGG pathway bgea00061
Organism: Bradyrhizobium genosp. A (Prokaryotes > Bacteria > Alphaproteobacteria > Bradyrhizobium)
The steps and any description are KEGG's general ones. This genome's genes are matched to them by orthology.
Only part of this genome's gene assignments is listed here.
Class: Metabolism > Lipid metabolism

## Fatty acid biosynthesis, elongation (module M00083, complete in this genome)
Step 1: Acetyl-[acyl-carrier protein] + Malonyl-[acyl-carrier protein] => Acetoacetyl-[acp]. Reaction R04355.
Step 2: Acetoacetyl-[acp] <=> (3R)-3-Hydroxybutanoyl-[acyl-carrier protein]. (3R)-3-Hydroxybutanoyl-[acyl-carrier protein] + NADP+ <=> Acetoacetyl-[acp] + NADPH + H+ (R04533, EC 1.1.1.100). Catalysed by 3-oxoacyl-[acyl-carrier protein] reductase: ACP2YP_02470, fabG (ACP2YP_17920).
Step 3: (3R)-3-Hydroxybutanoyl-[acyl-carrier protein] <=> But-2-enoyl-[acyl-carrier protein]. (3R)-3-Hydroxybutanoyl-[acyl-carrier protein] <=> But-2-enoyl-[acyl-carrier protein] + H2O (R04428, EC 4.2.1.59). Catalysed by 3-hydroxyacyl-[acyl-carrier protein] dehydratase / trans-2-decenoyl-[acyl-carrier protein] isomerase: fabA (ACP2YP_00265), fabA (ACP2YP_19080), fabA (ACP2YP_19085).
Step 4: But-2-enoyl-[acyl-carrier protein] <=> Butyryl-[acp]. Butyryl-[acp] + NAD+ <=> But-2-enoyl-[acyl-carrier protein] + NADH + H+ (R04429, EC 1.3.1.9). Catalysed by enoyl-[acyl-carrier protein] reductase I: fabI (ACP2YP_00255), fabI (ACP2YP_10795), fabI (ACP2YP_23705). Alternatively: Butyryl-[acp] + NADP+ <=> But-2-enoyl-[acyl-carrier protein] + NADPH + H+ (R04430, EC 1.3.1.10). Catalysed by enoyl-[acyl-carrier protein] reductase I: fabI.
Step 5: Butyryl-[acp] + Malonyl-[acyl-carrier protein] => 3-Oxohexanoyl-[acp]. Reaction R04952.
Step 6: 3-Oxohexanoyl-[acp] <=> (3R)-3-Hydroxyhexanoyl-[acyl-carrier protein]. (3R)-3-Hydroxyhexanoyl-[acyl-carrier protein] + NADP+ <=> 3-Oxohexanoyl-[acp] + NADPH + H+ (R04953, EC 1.1.1.100). Catalysed by 3-oxoacyl-[acyl-carrier protein] reductase: ACP2YP_02470, fabG.
Step 7: (3R)-3-Hydroxyhexanoyl-[acyl-carrier protein] <=> trans-Hex-2-enoyl-[acp]. (3R)-3-Hydroxyhexanoyl-[acyl-carrier protein] <=> trans-Hex-2-enoyl-[acp] + H2O (R04954, EC 4.2.1.59). Catalysed by 3-hydroxyacyl-[acyl-carrier protein] dehydratase / trans-2-decenoyl-[acyl-carrier protein] isomerase: fabA.
Step 8: trans-Hex-2-enoyl-[acp] <=> Hexanoyl-[acp]. Hexanoyl-[acp] + NAD+ <=> trans-Hex-2-enoyl-[acp] + NADH + H+ (R04955, EC 1.3.1.9). Catalysed by enoyl-[acyl-carrier protein] reductase I: fabI. Alternatively: Hexanoyl-[acp] + NADP+ <=> trans-Hex-2-enoyl-[acp] + NADPH + H+ (R04956, EC 1.3.1.10). Catalysed by enoyl-[acyl-carrier protein] reductase I: fabI.
Step 9: Hexanoyl-[acp] + Malonyl-[acyl-carrier protein] => 3-Oxooctanoyl-[acp]. Reaction R04957.
Step 10: 3-Oxooctanoyl-[acp] <=> (3R)-3-Hydroxyoctanoyl-[acyl-carrier protein]. (3R)-3-Hydroxyoctanoyl-[acyl-carrier protein] + NADP+ <=> 3-Oxooctanoyl-[acp] + NADPH + H+ (R04536, EC 1.1.1.100). Catalysed by 3-oxoacyl-[acyl-carrier protein] reductase: ACP2YP_02470, fabG.
Step 11: (3R)-3-Hydroxyoctanoyl-[acyl-carrier protein] <=> trans-Oct-2-enoyl-[acp]. (3R)-3-Hydroxyoctanoyl-[acyl-carrier protein] <=> trans-Oct-2-enoyl-[acp] + H2O (R04537, EC 4.2.1.59). Catalysed by 3-hydroxyacyl-[acyl-carrier protein] dehydratase / trans-2-decenoyl-[acyl-carrier protein] isomerase: fabA.
Step 12: trans-Oct-2-enoyl-[acp] <=> Octanoyl-[acp]. Octanoyl-[acp] + NAD+ <=> trans-Oct-2-enoyl-[acp] + NADH + H+ (R04958, EC 1.3.1.9). Catalysed by enoyl-[acyl-carrier protein] reductase I: fabI. Alternatively: Octanoyl-[acp] + NADP+ <=> trans-Oct-2-enoyl-[acp] + NADPH + H+ (R04959, EC 1.3.1.10). Catalysed by enoyl-[acyl-carrier protein] reductase I: fabI.
Step 13: Octanoyl-[acp] + Malonyl-[acyl-carrier protein] => 3-Oxodecanoyl-[acp]. Reaction R04960.
Step 14: 3-Oxodecanoyl-[acp] <=> (3R)-3-Hydroxydecanoyl-[acyl-carrier protein]. (3R)-3-Hydroxydecanoyl-[acyl-carrier protein] + NADP+ <=> 3-Oxodecanoyl-[acp] + NADPH (R04534, EC 1.1.1.100). Catalysed by 3-oxoacyl-[acyl-carrier protein] reductase: ACP2YP_02470, fabG.
Step 15: (3R)-3-Hydroxydecanoyl-[acyl-carrier protein] <=> trans-Dec-2-enoyl-[acp]. (3R)-3-Hydroxydecanoyl-[acyl-carrier protein] <=> trans-Dec-2-enoyl-[acp] + H2O (R04535, EC 4.2.1.59). Catalysed by 3-hydroxyacyl-[acyl-carrier protein] dehydratase / trans-2-decenoyl-[acyl-carrier protein] isomerase: fabA.
Step 16: trans-Dec-2-enoyl-[acp] <=> Decanoyl-[acp]. Decanoyl-[acp] + NAD+ <=> trans-Dec-2-enoyl-[acp] + NADH + H+ (R04961, EC 1.3.1.9). Catalysed by enoyl-[acyl-carrier protein] reductase I: fabI. Alternatively: Decanoyl-[acp] + NADP+ <=> trans-Dec-2-enoyl-[acp] + NADPH + H+ (R04962, EC 1.3.1.10). Catalysed by enoyl-[acyl-carrier protein] reductase I: fabI.
Step 17: Decanoyl-[acp] + Malonyl-[acyl-carrier protein] => 3-Oxododecanoyl-[acp]. Reaction R04963.
Step 18: 3-Oxododecanoyl-[acp] <=> (3R)-3-Hydroxydodecanoyl-[acyl-carrier protein]. (3R)-3-Hydroxydodecanoyl-[acyl-carrier protein] + NADP+ <=> 3-Oxododecanoyl-[acp] + NADPH + H+ (R04964, EC 1.1.1.100). Catalysed by 3-oxoacyl-[acyl-carrier protein] reductase: ACP2YP_02470, fabG.
Step 19: (3R)-3-Hydroxydodecanoyl-[acyl-carrier protein] <=> trans-Dodec-2-enoyl-[acp]. (3R)-3-Hydroxydodecanoyl-[acyl-carrier protein] <=> trans-Dodec-2-enoyl-[acp] + H2O (R04965, EC 4.2.1.59). Catalysed by 3-hydroxyacyl-[acyl-carrier protein] dehydratase / trans-2-decenoyl-[acyl-carrier protein] isomerase: fabA.
Step 20: trans-Dodec-2-enoyl-[acp] <=> Dodecanoyl-[acyl-carrier protein]. Dodecanoyl-[acyl-carrier protein] + NAD+ <=> trans-Dodec-2-enoyl-[acp] + NADH + H+ (R04724, EC 1.3.1.9). Catalysed by enoyl-[acyl-carrier protein] reductase I: fabI. Alternatively: Dodecanoyl-[acyl-carrier protein] + NADP+ <=> trans-Dodec-2-enoyl-[acp] + NADPH + H+ (R04725, EC 1.3.1.10). Catalysed by enoyl-[acyl-carrier protein] reductase I: fabI.
Step 21: Dodecanoyl-[acyl-carrier protein] + Malonyl-[acyl-carrier protein] => 3-Oxotetradecanoyl-[acp]. Reaction R04726.
Step 22: 3-Oxotetradecanoyl-[acp] <=> (3R)-3-Hydroxytetradecanoyl-[acyl-carrier protein]. (3R)-3-Hydroxytetradecanoyl-[acyl-carrier protein] + NADP+ <=> 3-Oxotetradecanoyl-[acp] + NADPH + H+ (R04566, EC 1.1.1.100). Catalysed by 3-oxoacyl-[acyl-carrier protein] reductase: ACP2YP_02470, fabG.
Step 23: (3R)-3-Hydroxytetradecanoyl-[acyl-carrier protein] <=> trans-Tetradec-2-enoyl-[acp]. (3R)-3-Hydroxytetradecanoyl-[acyl-carrier protein] <=> trans-Tetradec-2-enoyl-[acp] + H2O (R04568, EC 4.2.1.59). Catalysed by 3-hydroxyacyl-[acyl-carrier protein] dehydratase / trans-2-decenoyl-[acyl-carrier protein] isomerase: fabA.
Step 24: trans-Tetradec-2-enoyl-[acp] <=> Tetradecanoyl-[acp]. Tetradecanoyl-[acp] + NAD+ <=> trans-Tetradec-2-enoyl-[acp] + NADH + H+ (R04966, EC 1.3.1.9). Catalysed by enoyl-[acyl-carrier protein] reductase I: fabI. Alternatively: Tetradecanoyl-[acp] + NADP+ <=> trans-Tetradec-2-enoyl-[acp] + NADPH + H+ (R04967, EC 1.3.1.10). Catalysed by enoyl-[acyl-carrier protein] reductase I: fabI.
Step 25: Tetradecanoyl-[acp] + Malonyl-[acyl-carrier protein] => 3-Oxohexadecanoyl-[acp]. Reaction R04968.
Step 26: 3-Oxohexadecanoyl-[acp] <=> (3R)-3-Hydroxypalmitoyl-[acyl-carrier protein]. (3R)-3-Hydroxypalmitoyl-[acyl-carrier protein] + NADP+ <=> 3-Oxohexadecanoyl-[acp] + NADPH + H+ (R04543, EC 1.1.1.100). Catalysed by 3-oxoacyl-[acyl-carrier protein] reductase: ACP2YP_02470, fabG.
Step 27: (3R)-3-Hydroxypalmitoyl-[acyl-carrier protein] <=> trans-Hexadec-2-enoyl-[acp]. (3R)-3-Hydroxypalmitoyl-[acyl-carrier protein] <=> trans-Hexadec-2-enoyl-[acp] + H2O (R04544, EC 4.2.1.59). Catalysed by 3-hydroxyacyl-[acyl-carrier protein] dehydratase / trans-2-decenoyl-[acyl-carrier protein] isomerase: fabA.
Step 28: trans-Hexadec-2-enoyl-[acp] <=> Hexadecanoyl-[acp]. Hexadecanoyl-[acp] + NAD+ <=> trans-Hexadec-2-enoyl-[acp] + NADH + H+ (R04969, EC 1.3.1.9). Catalysed by enoyl-[acyl-carrier protein] reductase I: fabI. Alternatively: Hexadecanoyl-[acp] + NADP+ <=> trans-Hexadec-2-enoyl-[acp] + NADPH + H+ (R04970, EC 1.3.1.10). Catalysed by enoyl-[acyl-carrier protein] reductase I: fabI.

## Further reactions
* Acetyl-CoA <=> Malonyl-CoA. ATP + Acetyl-CoA + HCO3- <=> ADP + Orthophosphate + Malonyl-CoA (R00742, EC 6.4.1.2). Catalysed by acetyl-CoA carboxylase, biotin carboxylase subunit: accC (ACP2YP_18875), accC (ACP2YP_32550); acetyl-CoA carboxylase carboxyl transferase subunit beta: accD (ACP2YP_00395).
* Hexadecanoic acid => Palmitoyl-CoA. ATP + Hexadecanoic acid + CoA <=> AMP + Palmitoyl-CoA + Diphosphate (R01280, EC 6.2.1.3). Catalysed by long-chain-fatty-acid---CoA ligase: ACP2YP_04085.
* 3-Oxoacyl-[acyl-carrier protein] <=> (3R)-3-Hydroxyacyl-[acyl-carrier protein]. (3R)-3-Hydroxyacyl-[acyl-carrier protein] + NADP+ <=> 3-Oxoacyl-[acyl-carrier protein] + NADPH + H+ (R02767, EC 1.1.1.100). Catalysed by 3-oxoacyl-[acyl-carrier protein] reductase: ACP2YP_02470, fabG.
* (3R)-3-Hydroxyacyl-[acyl-carrier protein] <=> trans-2,3-Dehydroacyl-[acyl-carrier protein]. (3R)-3-Hydroxyacyl-[acyl-carrier protein] <=> trans-2,3-Dehydroacyl-[acyl-carrier protein] + H2O (R10208, EC 4.2.1.59). Catalysed by 3-hydroxyacyl-[acyl-carrier protein] dehydratase / trans-2-decenoyl-[acyl-carrier protein] isomerase: fabA.
* trans-2,3-Dehydroacyl-[acyl-carrier protein] <=> Acyl-[acyl-carrier protein]. Acyl-[acyl-carrier protein] + NAD+ <=> trans-2,3-Dehydroacyl-[acyl-carrier protein] + NADH + H+ (R01403, EC 1.3.1.9). Catalysed by enoyl-[acyl-carrier protein] reductase I: fabI.
* trans-2,3-Dehydroacyl-[acyl-carrier protein] <=> Acyl-[acyl-carrier protein]. Acyl-[acyl-carrier protein] + NADP+ <=> trans-2,3-Dehydroacyl-[acyl-carrier protein] + NADPH + H+ (R01404, EC 1.3.1.10). Catalysed by enoyl-[acyl-carrier protein] reductase I: fabI.
* 3-Oxostearoyl-[acp] <=> (3R)-3-Hydroxyoctadecanoyl-[acyl-carrier protein]. 3-Oxostearoyl-[acp] + NADPH + H+ <=> (3R)-3-Hydroxyoctadecanoyl-[acyl-carrier protein] + NADP+ (R07763, EC 1.1.1.100). Catalysed by 3-oxoacyl-[acyl-carrier protein] reductase: ACP2YP_02470, fabG.
* (2E)-Octadecenoyl-[acp] <=> Octadecanoyl-[acyl-carrier protein]. (2E)-Octadecenoyl-[acp] + NADH + H+ <=> Octadecanoyl-[acyl-carrier protein] + NAD+ (R07765, EC 1.3.1.9). Catalysed by enoyl-[acyl-carrier protein] reductase I: fabI.
* trans-Dec-2-enoyl-[acp] <=> cis-Dec-3-enoyl-[acp] (R07639, EC 5.3.3.14). Catalysed by 3-hydroxyacyl-[acyl-carrier protein] dehydratase / trans-2-decenoyl-[acyl-carrier protein] isomerase: fabA.
* Long-chain fatty acid => Long-chain acyl-CoA. ATP + Long-chain fatty acid + CoA <=> AMP + Diphosphate + Long-chain acyl-CoA (R00390, EC 6.2.1.3). Catalysed by long-chain-fatty-acid---CoA ligase: ACP2YP_04085.

## Modules complete in this genome
* beta-Oxidation, acyl-CoA synthesis (M00086)
* Fatty acid biosynthesis, elongation (M00083)
